Transport, periplasmatic in Yersinia enterocolitica subsp palearctica YE 149 (part 1 of 2)
Subsystem of AGORA2 Yersinia enterocolitica subsp palearctica YE 149, a genome-scale metabolic model of Yersinia enterocolitica subsp palearctica YE 149, version 2.01. It holds 343 reactions.

reaction | equation | compartment | EC | gene rule | PMID
2DMMQ8tex: 2-Demethylmenaquinone 8 diffusion extracellular to periplasm | 2-Demethylmenaquinone 8 [extracellular space] <-> 2-Demethylmenaquinone 8 [periplasm] | several | - | - | -
2DMMQ8abcpp: 2-Demethylmenaquinone 8 uptake via ABC transporter, periplasmatic | 2-Demethylmenaquinone 8 [periplasm] + ATP [cytosol] + H2O [cytosol] -> 2-Demethylmenaquinone 8 [cytosol] + ADP [cytosol] + H+ [cytosol] + phosphate [cytosol] | several | - | - | -
34DHPHEtex: L-dopa diffusion extracellular to periplasm | L-dopa [extracellular space] <-> L-dopa [periplasm] | several | - | - | -
DOPA34DHPHEtpp: L-Dopa/Dopamine antiport, periplasmatic | L-dopa [periplasm] + Dopamine [cytosol] <-> L-dopa [cytosol] + Dopamine [periplasm] | several | - | - | -
DOPAtex: Dopamine diffusion extracellular to periplasm | Dopamine [extracellular space] <-> Dopamine [periplasm] | several | - | - | -
5FURAtex: 5-Fluorouracil diffusion extracellular to periplasm | 5-Fluorouracil [extracellular space] <-> 5-Fluorouracil [periplasm] | several | - | - | -
5FURAtpp: 5-Fluorouracil transport via Faciliated Diffusion, periplasmatic | 5-Fluorouracil [periplasm] <-> 5-Fluorouracil [cytosol] | several | - | - | -
ACALDtex: acetaldehyde diffusion extracellular to periplasm | Acetaldehyde [extracellular space] <-> Acetaldehyde [periplasm] | several | - | - | -
ACALDtpp: Acetaldehyde Reversible Transport, periplasmatic | Acetaldehyde [periplasm] <-> Acetaldehyde [cytosol] | several | - | - | -
ACGAMtex: N-acetyl-D-glucosamine diffusion extracellular to periplasm | N-acetyl-D-glucosamine [extracellular space] <-> N-acetyl-D-glucosamine [periplasm] | several | - | - | -
ACGAptspp: N-Acetyl-D-glucosamine transport via PEP:Pyr PTS, periplasmatic | N-acetyl-D-glucosamine [periplasm] + Phosphoenolpyruvate [cytosol] -> N-acetyl-D-glucosamine 6-phosphate(2-) [cytosol] + Pyruvate [cytosol] | several | - | - | -
ACNAMtex: N-acetylneuraminate diffusion extracellular to periplasm | N-acetylneuraminate [extracellular space] <-> N-acetylneuraminate [periplasm] | several | - | - | -
ACNAMabcpp: N-acetylneuraminic acid uptake via ABC transporter, periplasmatic | N-acetylneuraminate [periplasm] + ATP [cytosol] + H2O [cytosol] -> N-acetylneuraminate [cytosol] + ADP [cytosol] + H+ [cytosol] + phosphate [cytosol] | several | - | - | -
ACtex: acetate diffusion extracellular to periplasm | Acetate [extracellular space] <-> Acetate [periplasm] | several | - | - | -
ACtrpp: acetate transporter, periplasmatic | Acetate [periplasm] <-> Acetate [cytosol] | several | - | - | -
ADOCBLtex: Adenosylcobalamin diffusion extracellular to periplasm | Adenosylcobalamin [extracellular space] <-> Adenosylcobalamin [periplasm] | several | - | - | -
ADOCBLabcpp: Adenosylcobalamin transport via ABC system, periplasmatic | Adenosylcobalamin [periplasm] + ATP [cytosol] + H2O [cytosol] -> Adenosylcobalamin [cytosol] + ADP [cytosol] + H+ [cytosol] + phosphate [cytosol] | several | - | - | -
ALAASPtex: L-alanyl-L-aspartate diffusion extracellular to periplasm | L-alanyl-L-aspartate [extracellular space] <-> L-alanyl-L-aspartate [periplasm] | several | - | - | -
ALAASPabcpp: L-alanyl-L-aspartate transport via ABC system, periplasmatic | L-alanyl-L-aspartate [periplasm] + ATP [cytosol] + H2O [cytosol] -> ADP [cytosol] + L-alanyl-L-aspartate [cytosol] + H+ [cytosol] + phosphate [cytosol] | several | - | - | -
ALAGLNtex: L-alanyl-L-glutamine diffusion extracellular to periplasm | L-alanyl-L-glutamine [extracellular space] <-> L-alanyl-L-glutamine [periplasm] | several | - | - | -
ALAGLNabcpp: L-alanyl-L-glutamine transport via ABC system, periplasmatic | L-alanyl-L-glutamine [periplasm] + ATP [cytosol] + H2O [cytosol] -> ADP [cytosol] + L-alanyl-L-glutamine [cytosol] + H+ [cytosol] + phosphate [cytosol] | several | - | - | -
ALAGLUtex: L-alanyl-L-glutamate diffusion extracellular to periplasm | L-alanyl-L-glutamate [extracellular space] <-> L-alanyl-L-glutamate [periplasm] | several | - | - | -
ALAGLUabcpp: L-alanyl-L-glutamate transport via ABC system, periplasmatic | L-alanyl-L-glutamate [periplasm] + ATP [cytosol] + H2O [cytosol] -> ADP [cytosol] + L-alanyl-L-glutamate [cytosol] + H+ [cytosol] + phosphate [cytosol] | several | - | - | -
ALAGLYtex: L-alanylglycine diffusion extracellular to periplasm | L-alanylglycine [extracellular space] <-> L-alanylglycine [periplasm] | several | - | - | -
ALAGLYabcpp: L-alanylglycine transport via ABC system, periplasmatic | L-alanylglycine [periplasm] + ATP [cytosol] + H2O [cytosol] -> ADP [cytosol] + L-alanylglycine [cytosol] + H+ [cytosol] + phosphate [cytosol] | several | - | - | -
ALAHIStex: L-alanyl-L-histidine diffusion extracellular to periplasm | L-alanyl-L-histidine [extracellular space] <-> L-alanyl-L-histidine [periplasm] | several | - | - | -
ALAHISabcpp: L-alanyl-L-histidine transport via ABC system, periplasmatic | L-alanyl-L-histidine [periplasm] + ATP [cytosol] + H2O [cytosol] -> ADP [cytosol] + L-alanyl-L-histidine [cytosol] + H+ [cytosol] + phosphate [cytosol] | several | - | - | -
ALALEUtex: L-alanyl-L-leucine diffusion extracellular to periplasm | L-alanyl-L-leucine [extracellular space] <-> L-alanyl-L-leucine [periplasm] | several | - | - | -
ALALEUabcpp: L-alanyl-L-leucine transport via ABC system, periplasmatic | L-alanyl-L-leucine [periplasm] + ATP [cytosol] + H2O [cytosol] -> ADP [cytosol] + L-alanyl-L-leucine [cytosol] + H+ [cytosol] + phosphate [cytosol] | several | - | - | -
ALATHRtex: L-alanyl-L-threonine diffusion extracellular to periplasm | L-alanyl-L-threonine [extracellular space] <-> L-alanyl-L-threonine [periplasm] | several | - | - | -
ALATHRabcpp: L-alanyl-L-threonine transport via ABC system, periplasmatic | L-alanyl-L-threonine [periplasm] + ATP [cytosol] + H2O [cytosol] -> ADP [cytosol] + L-alanyl-L-threonine [cytosol] + H+ [cytosol] + phosphate [cytosol] | several | - | - | -
ALA_Dtex: D-alanine diffusion extracellular to periplasm | D-alanine [extracellular space] <-> D-alanine [periplasm] | several | - | - | -
DALAt2rpp: D-Alanine Transport via Proton Symport, periplasmatic | D-alanine [periplasm] + H+ [periplasm] <-> D-alanine [cytosol] + H+ [cytosol] | several | - | - | -
ALA_Ltex: L-alanine diffusion extracellular to periplasm | L-alanine [extracellular space] <-> L-alanine [periplasm] | several | - | - | -
ALAPAT4tepp: Transport of Alanine via Pat4, periplasmatic | L-alanine [periplasm] <-> L-alanine [cytosol] | several | - | - | -
ARAB_Ltex: L-arabinose diffusion extracellular to periplasm | L-arabinose [extracellular space] <-> L-arabinose [periplasm] | several | - | - | -
ARBabcpp: L-arabinose transport via ABC system, periplasmatic | L-arabinose [periplasm] + ATP [cytosol] + H2O [cytosol] -> ADP [cytosol] + L-arabinose [cytosol] + H+ [cytosol] + phosphate [cytosol] | several | 3.6.3.17 | - | -
ARBt2rpp: L-arabinose transport via proton symport, periplasmatic | L-arabinose [periplasm] + H+ [periplasm] <-> L-arabinose [cytosol] + H+ [cytosol] | several | - | - | -
ARBTtex: Arbutin diffusion extracellular to periplasm | Arbutin [extracellular space] <-> Arbutin [periplasm] | several | - | - | -
ARBTptspp: arbutin transport via PEP:Pyr PTS, periplasmatic | Arbutin [periplasm] + Phosphoenolpyruvate [cytosol] -> Arbutin 6-phosphate [cytosol] + Pyruvate [cytosol] | several | - | - | -
ARG_Ltex: L-arginine diffusion extracellular to periplasm | L-arginine [extracellular space] <-> L-arginine [periplasm] | several | - | - | -
r1667pp: Y+Lat2 Utilized Transport, periplasmatic | L-arginine [periplasm] + Ornithine [cytosol] <-> L-arginine [cytosol] + Ornithine [periplasm] | several | - | - | -
ORNtex: Ornithine diffusion extracellular to periplasm | Ornithine [extracellular space] <-> Ornithine [periplasm] | several | - | - | -
PTRCORNt7pp: putrescine/ornithine antiporter, periplasmatic | Ornithine [cytosol] + Putrescine [periplasm] <-> Ornithine [periplasm] + Putrescine [cytosol] | several | - | - | -
ASO3tex: arsenite diffusion extracellular to periplasm | arsenite [extracellular space] <-> arsenite [periplasm] | several | - | - | -
ASO3tpp: arsenite transport via diffusion, periplasmatic | arsenite [periplasm] <-> arsenite [cytosol] | several | - | - | -
ASO4tex: arsenate diffusion extracellular to periplasm | arsenate [extracellular space] <-> arsenate [periplasm] | several | - | - | -
ASO4tpp: Arsenate transport via permease, periplasmatic | arsenate [periplasm] <-> arsenate [cytosol] | several | - | - | -
ASP_Ltex: L-aspartate diffusion extracellular to periplasm | L-aspartate [extracellular space] <-> L-aspartate [periplasm] | several | - | - | -
ASPabcpp: L-aspartate transport via ABC system, periplasmatic | L-aspartate [periplasm] + ATP [cytosol] + H2O [cytosol] -> ADP [cytosol] + L-aspartate [cytosol] + H+ [cytosol] + phosphate [cytosol] | several | 3.6.3.21 | - | -
ASPt2_2ipp: Aspartate transport via proton symport (2 H) irreversible, periplasmatic | L-aspartate [periplasm] + 2 H+ [periplasm] -> L-aspartate [cytosol] + 2 H+ [cytosol] | several | - | - | -
ASPt2_3pp: L-asparate transport via proton symport (3 H), periplasmatic | L-aspartate [periplasm] + 3 H+ [periplasm] -> L-aspartate [cytosol] + 3 H+ [cytosol] | several | - | - | -
BZAMt2rpp: Benzamide transport via proton symport, periplasm | Benzamide [periplasm] + H+ [periplasm] <-> Benzamide [cytosol] + H+ [cytosol] | several | - | - | -
BZtepp: beta-glucuronidase reaction product export Benzoate, periplasmatic | benzoate [cytosol] -> benzoate [periplasm] | several | - | - | -
BZtex: benzoate diffusion extracellular to periplasm | benzoate [extracellular space] <-> benzoate [periplasm] | several | - | - | -
C02528tex: chenodeoxycholate diffusion extracellular to periplasm | chenodeoxycholate [extracellular space] <-> chenodeoxycholate [periplasm] | several | - | - | -
CA2tex: calcium(2+) diffusion extracellular to periplasm | calcium(2+) [extracellular space] <-> calcium(2+) [periplasm] | several | 3.6.3.8 | - | -
CAt4ipp: Calcium transport via proton antiport, irreversible, periplasmatic | calcium(2+) [periplasm] + H+ [cytosol] -> calcium(2+) [cytosol] + H+ [periplasm] | several | - | - | -
CBL1tex: Cob(I)alamin diffusion extracellular to periplasm | Cob(I)alamin [extracellular space] <-> Cob(I)alamin [periplasm] | several | - | - | -
CBL1abcpp: Cob(1)alamin transport via ABC system, periplasmatic | ATP [cytosol] + Cob(I)alamin [periplasm] + H2O [cytosol] -> ADP [cytosol] + Cob(I)alamin [cytosol] + H+ [cytosol] + phosphate [cytosol] | several | 3.6.3.33 | - | -
CBL2tex: Cob(II)alamin diffusion extracellular to periplasm | Cob(II)alamin [extracellular space] <-> Cob(II)alamin [periplasm] | several | - | - | -
CBL2abcpp: Cob(II)alamin transport via ABC system, periplasmatic | ATP [cytosol] + Cob(II)alamin [periplasm] + H2O [cytosol] -> ADP [cytosol] + Cob(II)alamin [cytosol] + H+ [cytosol] + phosphate [cytosol] | several | - | - | -
CD2abc1pp: cadmium transport out via ABC system, periplasmatic | ATP [cytosol] + Cadmium [cytosol] + H2O [cytosol] -> ADP [cytosol] + Cadmium [periplasm] + H+ [cytosol] + phosphate [cytosol] | several | - | - | -
CD2t6rpp: cadmium transport out via antiport, reversible, periplasmatic | Cadmium [cytosol] + H+ [periplasm] + potassium [periplasm] <-> Cadmium [periplasm] + H+ [cytosol] + potassium [cytosol] | several | - | - | -
CD2tex: Cadmium diffusion extracellular to periplasm | Cadmium [extracellular space] <-> Cadmium [periplasm] | several | - | - | -
Kt1rpp: potassium transport via uniport reversible (facilitated diffusion), periplasmatic | potassium [periplasm] <-> potassium [cytosol] | several | - | - | -
Kt3pp: potassium proton antiporter irreversible, periplasmatic | H+ [periplasm] + potassium [cytosol] -> H+ [cytosol] + potassium [periplasm] | several | - | - | -
Ktex: potassium diffusion extracellular to periplasm | potassium [extracellular space] <-> potassium [periplasm] | several | - | - | -
ZN2t4pp: ZN2t4, periplasmatic | H+ [periplasm] + potassium [periplasm] + Zinc [cytosol] <-> H+ [cytosol] + potassium [cytosol] + Zinc [periplasm] | several | - | - | -
ZN2tex: Zinc diffusion extracellular to periplasm | Zinc [extracellular space] <-> Zinc [periplasm] | several | - | - | -
ZNabcpp: zinc transport via ABC system, periplasmatic | ATP [cytosol] + H2O [cytosol] + Zinc [periplasm] -> ADP [cytosol] + H+ [cytosol] + phosphate [cytosol] + Zinc [cytosol] | several | 3.6.3.5 | - | -
CELLBtex: cellobiose diffusion extracellular to periplasm | cellobiose [extracellular space] <-> cellobiose [periplasm] | several | - | - | -
CELBptspp: cellobiose transport via PEPPyr PTS, periplasmatic | cellobiose [periplasm] + Phosphoenolpyruvate [cytosol] -> 6-Phospho-beta-D-glucosyl-(1,4)-D-glucose [cytosol] + Pyruvate [cytosol] | several | - | - | -
CGLYtex: L-cysteinylglycine diffusion extracellular to periplasm | L-cysteinylglycine [extracellular space] <-> L-cysteinylglycine [periplasm] | several | - | - | -
CGLYabcpp: L-cysteinylglycine transport via ABC system, periplasmatic | ATP [cytosol] + L-cysteinylglycine [periplasm] + H2O [cytosol] -> ADP [cytosol] + L-cysteinylglycine [cytosol] + H+ [cytosol] + phosphate [cytosol] | several | - | - | -
CHOLATEtex: Cholate diffusion extracellular to periplasm | Cholate [extracellular space] <-> Cholate [periplasm] | several | - | - | -
CITtex: Citrate diffusion extracellular to periplasm | Citrate [extracellular space] <-> Citrate [periplasm] | several | - | - | -
CITt7pp: Citrate transport via succinate antiport, periplasmatic | Citrate [periplasm] + Succinate [cytosol] <-> Citrate [cytosol] + Succinate [periplasm] | several | - | - | -
SUCCt2_2pp: succinate transport via proton symport (2 H), periplasmatic | 2 H+ [periplasm] + Succinate [periplasm] -> 2 H+ [cytosol] + Succinate [cytosol] | several | - | - | -
SUCCtpp: Succinate transport via diffusion, periplasmatic | Succinate [cytosol] <-> Succinate [periplasm] | several | - | - | -
SUCCt2_3pp: Succintate transport via proton symport (3 H), periplasmatic | 3 H+ [periplasm] + Succinate [periplasm] -> 3 H+ [cytosol] + Succinate [cytosol] | several | - | - | -
SUCCtex: Succinate diffusion extracellular to periplasm | Succinate [extracellular space] <-> Succinate [periplasm] | several | - | - | -
FEDCabcpp: iron (III) dicitrate transport via ABC system, periplasmatic | ATP [cytosol] + 2 Citrate [periplasm] + Fe3+ [periplasm] + H2O [cytosol] -> ADP [cytosol] + 2 Citrate [cytosol] + Fe3+ [cytosol] + H+ [cytosol] + phosphate [cytosol] | several | - | - | -
CLtex: Chloride diffusion extracellular to periplasm | Chloride [extracellular space] <-> Chloride [periplasm] | several | - | - | -
r2137pp: Major Facilitator(MFS) TCDB:2.A.1.14.6, periplasmatic | Chloride [periplasm] <-> Chloride [cytosol] | several | - | - | -
CO2tex: carbon dioxide diffusion extracellular to periplasm | CO2 [extracellular space] <-> CO2 [periplasm] | several | - | - | -
CO2tpp: CO2 Transporter via Diffusion, periplasmatic | CO2 [periplasm] <-> CO2 [cytosol] | several | - | - | -
COBALT2tex: Co2+ diffusion extracellular to periplasm | Co2+ [extracellular space] <-> Co2+ [periplasm] | several | - | - | -
COBALTt5pp: cobalt transport in/out via permease (no H+), periplasmatic | Co2+ [cytosol] <-> Co2+ [periplasm] | several | - | - | -
CSNtex: cytosine diffusion extracellular to periplasm | cytosine [extracellular space] <-> cytosine [periplasm] | several | - | - | -
CSNt2pp: cytosine transport in via proton symport, periplasmatic | cytosine [periplasm] + H+ [periplasm] -> cytosine [cytosol] + H+ [cytosol] | several | - | - | -
CU2tex: Cu2+ diffusion extracellular to periplasm | Cu2+ [extracellular space] <-> Cu2+ [periplasm] | several | - | - | -
Cuabcpp: Copper transport via ABC system, periplasmatic | ATP [cytosol] + Cu2+ [periplasm] + H2O [cytosol] -> ADP [cytosol] + Cu2+ [cytosol] + H+ [cytosol] + phosphate [cytosol] | several | - | - | -
Cut1pp: Copper export via ATPase, periplasmatic | ATP [cytosol] + Cu2+ [cytosol] + H2O [cytosol] -> ADP [cytosol] + Cu2+ [periplasm] + H+ [cytosol] + phosphate [cytosol] | several | - | - | -
DCHACtex: deoxycholic acid diffusion extracellular to periplasm | deoxycholic acid [extracellular space] <-> deoxycholic acid [periplasm] | several | - | - | -
DFDCYTDtex: Gemcitabine diffusion extracellular to periplasm | Gemcitabine [extracellular space] <-> Gemcitabine [periplasm] | several | - | - | -
DFDCYTDDepp: Cytidine Deaminase (Gemcitabine), periplasmatic | Gemcitabine + H2O + H+ -> 2,2-Difluorodeoxyuridine + Ammonium | periplasm | - | - | -
DFDURItex: 2,2-Difluorodeoxyuridine diffusion extracellular to periplasm | 2,2-Difluorodeoxyuridine [extracellular space] <-> 2,2-Difluorodeoxyuridine [periplasm] | several | - | - | -
DGCHOLtex: glycochenodeoxycholate diffusion extracellular to periplasm | glycochenodeoxycholate [extracellular space] <-> glycochenodeoxycholate [periplasm] | several | - | - | -
DMSOtex: Dimethyl sulfoxide diffusion extracellular to periplasm | Dimethyl sulfoxide [extracellular space] <-> Dimethyl sulfoxide [periplasm] | several | - | - | -
DMStex: Dimethyl sulfide diffusion extracellular to periplasm | Dimethyl sulfide [extracellular space] <-> Dimethyl sulfide [periplasm] | several | - | - | -
DRIBtex: 2-deoxy-D-ribose diffusion extracellular to periplasm | 2-deoxy-D-ribose [extracellular space] <-> 2-deoxy-D-ribose [periplasm] | several | - | - | -
DRIBabcpp: Deoxyribose transport via ABC system, periplasmatic | ATP [cytosol] + 2-deoxy-D-ribose [periplasm] + H2O [cytosol] -> ADP [cytosol] + 2-deoxy-D-ribose [cytosol] + H+ [cytosol] + phosphate [cytosol] | several | - | - | -
ETOHtex: ethanol diffusion extracellular to periplasm | Ethanol [extracellular space] <-> Ethanol [periplasm] | several | - | - | -
ETOHt2rpp: ethanol reversible transport via proton symport, periplasmatic | Ethanol [periplasm] + H+ [periplasm] <-> Ethanol [cytosol] + H+ [cytosol] | several | - | - | -
FCSNtex: 5-Fluorocytosine diffusion extracellular to periplasm | 5-Fluorocytosine [extracellular space] <-> 5-Fluorocytosine [periplasm] | several | - | - | -
FCSNtpp: 5-fluorocytosine transport via Faciliated Diffusion, periplasmatic | 5-Fluorocytosine [periplasm] <-> 5-Fluorocytosine [cytosol] | several | - | - | -
FE2tex: Fe2+ diffusion extracellular to periplasm | Fe2+ [extracellular space] <-> Fe2+ [periplasm] | several | - | - | -
FE2abcpp: iron (II) transport via ABC system, periplasmatic | ATP [cytosol] + Fe2+ [periplasm] + H2O [cytosol] -> ADP [cytosol] + Fe2+ [cytosol] + H+ [cytosol] + phosphate [cytosol] | several | - | - | -
FE3tex: Fe3+ diffusion extracellular to periplasm | Fe3+ [extracellular space] <-> Fe3+ [periplasm] | several | - | - | -
FE3abcpp: iron (III) transport via ABC system, periplasmatic | ATP [cytosol] + Fe3+ [periplasm] + H2O [cytosol] -> ADP [cytosol] + Fe3+ [cytosol] + H+ [cytosol] + phosphate [cytosol] | several | 3.6.3.30 | - | -
FE3t4pp: iron III transport, periplasmatic | Fe3+ [periplasm] -> Fe3+ [cytosol] | several | - | - | -
FECRMtex: Ferrichrome diffusion extracellular to periplasm | Ferrichrome [extracellular space] <-> Ferrichrome [periplasm] | several | - | - | -
FECRMabcpp: Ferrichrome transport via ABC module, periplasmatic | ATP [cytosol] + Ferrichrome [periplasm] + H2O [cytosol] -> ADP [cytosol] + Ferrichrome [cytosol] + H+ [cytosol] + phosphate [cytosol] | several | 3.6.3.34 | - | -
FORtex: Formate diffusion extracellular to periplasm | Formate [extracellular space] <-> Formate [periplasm] | several | - | - | -
FORt2rpp: formate transport in via proton symport, periplasmatic | Formate [periplasm] + H+ [periplasm] <-> Formate [cytosol] + H+ [cytosol] | several | - | - | -
FRUtex: D-Fructose diffusion extracellular to periplasm | D-Fructose [extracellular space] <-> D-Fructose [periplasm] | several | - | - | -
FRUptspp: D-fructose transport via PEP:Pyr PTS, periplasmatic | D-Fructose [periplasm] + Phosphoenolpyruvate [cytosol] -> D-Fructose 1-phosphate [cytosol] + Pyruvate [cytosol] | several | - | - | -
FRUt1rpp: Transport of D-Fructose via Uniport, periplasmatic | D-Fructose [periplasm] <-> D-Fructose [cytosol] | several | - | - | -
FUMtex: Fumarate diffusion extracellular to periplasm | Fumarate [extracellular space] <-> Fumarate [periplasm] | several | - | - | -
FUMt2_2pp: Fumarate transport via proton symport (2 H), periplasmatic | Fumarate [periplasm] + 2 H+ [periplasm] -> Fumarate [cytosol] + 2 H+ [cytosol] | several | - | - | -
FUMtpp: Fumarate transport via diffusion, periplasmatic | Fumarate [cytosol] <-> Fumarate [periplasm] | several | - | - | -
GALTtex: galactitol diffusion extracellular to periplasm | galactitol [extracellular space] <-> galactitol [periplasm] | several | - | - | -
GALTptspp: Galactitol transport via PEP:Pyr PTS, periplasmatic | galactitol [periplasm] + Phosphoenolpyruvate [cytosol] -> Galactitol 1-phosphate [cytosol] + Pyruvate [cytosol] | several | - | - | -
GALURt2rpp: galacturonate transport in via proton symport, periplasmatic | D-Galacturonate [cytosol] + H+ [cytosol] <-> D-Galacturonate [periplasm] + H+ [periplasm] | several | - | - | -
GALURtex: D-Galacturonate diffusion extracellular to periplasm | D-Galacturonate [extracellular space] <-> D-Galacturonate [periplasm] | several | - | - | -
GALtex: D-Galactose diffusion extracellular to periplasm | D-Galactose [extracellular space] <-> D-Galactose [periplasm] | several | - | - | -
GALabcpp: D-galactose transport via ABC system, periplasmatic | ATP [cytosol] + D-Galactose [periplasm] + H2O [cytosol] -> ADP [cytosol] + D-Galactose [cytosol] + H+ [cytosol] + phosphate [cytosol] | several | 3.6.3.17 | - | -
GALt2_2pp: D-Galactose Transport via Proton Symport, periplasmatic | D-Galactose [periplasm] + 2 H+ [periplasm] <-> D-Galactose [cytosol] + 2 H+ [cytosol] | several | - | - | -
GAMtex: D-Glucosamine diffusion extracellular to periplasm | D-Glucosamine [extracellular space] <-> D-Glucosamine [periplasm] | several | - | - | -
GAMptspp: D-glucosamine transport via PEP:Pyr PTS, periplasmatic | D-Glucosamine [periplasm] + Phosphoenolpyruvate [cytosol] -> D-Glucosamine 6-phosphate [cytosol] + Pyruvate [cytosol] | several | - | - | -
GCALDtex: glycolaldehyde diffusion extracellular to periplasm | glycolaldehyde [extracellular space] <-> glycolaldehyde [periplasm] | several | - | - | -
GCALDtpp: Glycoaldehydye reversible transport, periplasmatic | glycolaldehyde [periplasm] <-> glycolaldehyde [cytosol] | several | - | - | -
GCHOLAtex: Glycocholate diffusion extracellular to periplasm | glycocholate [extracellular space] <-> glycocholate [periplasm] | several | - | - | -
GLCNtex: D-gluconate diffusion extracellular to periplasm | D-gluconate [extracellular space] <-> D-gluconate [periplasm] | several | - | - | -
GLCNt2rpp: D-gluconate transport via proton symport, reversible, periplasmatic | D-gluconate [periplasm] + H+ [periplasm] <-> D-gluconate [cytosol] + H+ [cytosol] | several | - | - | -
GLCURtex: D-glucuronate diffusion extracellular to periplasm | D-glucuronate [extracellular space] <-> D-glucuronate [periplasm] | several | - | - | -
GLCURt2rpp: glucuronate transport in via proton symport, periplasmatic | D-glucuronate [periplasm] + H+ [periplasm] <-> D-glucuronate [cytosol] + H+ [cytosol] | several | - | - | -
GLC_Dtex: D-glucose diffusion extracellular to periplasm | D-glucose [extracellular space] <-> D-glucose [periplasm] | several | - | - | -
GLCabcpp: D-glucose transport via ABC system, periplasmatic | ATP [cytosol] + D-glucose [periplasm] + H2O [cytosol] -> ADP [cytosol] + D-glucose [cytosol] + H+ [cytosol] + phosphate [cytosol] | several | 3.6.3.17 | - | -
GLCptspp: D-glucose transport via PEP:Pyr PTS, periplasmatic | D-glucose [periplasm] + Phosphoenolpyruvate [cytosol] -> D-Glucose 6-phosphate [cytosol] + Pyruvate [cytosol] | several | - | - | -
GLN_Ltex: L-glutamine diffusion extracellular to periplasm | L-glutamine [extracellular space] <-> L-glutamine [periplasm] | several | - | - | -
GLNabcpp: L-glutamine transport via ABC system, periplasmatic | ATP [cytosol] + L-glutamine [periplasm] + H2O [cytosol] -> ADP [cytosol] + L-glutamine [cytosol] + H+ [cytosol] + phosphate [cytosol] | several | 3.6.3.21 | - | -
GLU_Ltex: L-glutamate diffusion extracellular to periplasm | L-glutamate [extracellular space] <-> L-glutamate [periplasm] | several | - | - | -
GLUabcpp: L-glutamate transport via ABC system, periplasmatic | ATP [cytosol] + L-glutamate [periplasm] + H2O [cytosol] -> ADP [cytosol] + L-glutamate [cytosol] + H+ [cytosol] + phosphate [cytosol] | several | 3.6.3.21 | - | -
GLUt2rpp: L-glutamate transport via proton symport, reversible, periplasmatic | L-glutamate [periplasm] + H+ [periplasm] <-> L-glutamate [cytosol] + H+ [cytosol] | several | - | - | -
r1144pp: Major Facilitator (Mfs) Tcdb:2.A.18.6.3, periplasmatic | L-glutamate [periplasm] + Sodium [periplasm] -> L-glutamate [cytosol] + Sodium [cytosol] | several | - | - | -
GLYASNtex: Glycyl-L-asparagine diffusion extracellular to periplasm | Glycyl-L-asparagine [extracellular space] <-> Glycyl-L-asparagine [periplasm] | several | - | - | -
GLYASNabcpp: Glycyl-L-asparagine transport via ABC system, periplasmatic | ATP [cytosol] + Glycyl-L-asparagine [periplasm] + H2O [cytosol] -> ADP [cytosol] + Glycyl-L-asparagine [cytosol] + H+ [cytosol] + phosphate [cytosol] | several | - | - | -
GLYASPtex: Glycyl-L-aspartate diffusion extracellular to periplasm | Glycyl-L-aspartate [extracellular space] <-> Glycyl-L-aspartate [periplasm] | several | - | - | -
GLYASPabcpp: Glycyl-L-aspartate transport via ABC system, periplasmatic | ATP [cytosol] + Glycyl-L-aspartate [periplasm] + H2O [cytosol] -> ADP [cytosol] + Glycyl-L-aspartate [cytosol] + H+ [cytosol] + phosphate [cytosol] | several | - | - | -
GLYBtex: glycine betaine diffusion extracellular to periplasm | glycine betaine [extracellular space] <-> glycine betaine [periplasm] | several | - | - | -
GLYBabcpp: Glycine betaine transport via ABC system, periplasmatic | ATP [cytosol] + glycine betaine [periplasm] + H2O [cytosol] -> ADP [cytosol] + glycine betaine [cytosol] + H+ [cytosol] + phosphate [cytosol] | several | - | - | -
GLYC3Ptex: Glycerol 3-phosphate diffusion extracellular to periplasm | Glycerol 3-phosphate [extracellular space] <-> Glycerol 3-phosphate [periplasm] | several | - | - | -
GLYC3Pabcpp: sn-Glycerol 3-phosphate transport via ABC system, periplasmatic | ATP [cytosol] + Glycerol 3-phosphate [periplasm] + H2O [cytosol] -> ADP [cytosol] + Glycerol 3-phosphate [cytosol] + H+ [cytosol] + phosphate [cytosol] | several | 3.6.3.20 | - | -
GLYC3Ptipp: glycerol-3-phosphate transport in via proton symport irreversible, periplasmatic | Glycerol 3-phosphate [periplasm] + H+ [periplasm] -> Glycerol 3-phosphate [cytosol] + H+ [cytosol] | several | - | - | -
GLYCYStex: Gly-Cys diffusion extracellular to periplasm | Gly-Cys [extracellular space] <-> Gly-Cys [periplasm] | several | - | - | -
GLYCYSabcpp: Gly-Cys ABC transporter, periplasmatic | ATP [cytosol] + Gly-Cys [periplasm] + H2O [cytosol] -> ADP [cytosol] + Gly-Cys [cytosol] + H+ [cytosol] + phosphate [cytosol] | several | - | - | -
GLYCtex: Glycerol diffusion extracellular to periplasm | Glycerol [extracellular space] <-> Glycerol [periplasm] | several | - | - | -
GLYCtpp: Glycerol Transport via Channel, periplasmatic | Glycerol [cytosol] <-> Glycerol [periplasm] | several | - | - | -
GLYGLNtex: Glycyl-L-glutamine diffusion extracellular to periplasm | Glycyl-L-glutamine [extracellular space] <-> Glycyl-L-glutamine [periplasm] | several | - | - | -
GLYGLNabcpp: Glycyl-L-glutamine transport via ABC system, periplasmatic | ATP [cytosol] + Glycyl-L-glutamine [periplasm] + H2O [cytosol] -> ADP [cytosol] + Glycyl-L-glutamine [cytosol] + H+ [cytosol] + phosphate [cytosol] | several | - | - | -
GLYGLUtex: Glycyl-L-glutamate diffusion extracellular to periplasm | Glycyl-L-glutamate [extracellular space] <-> Glycyl-L-glutamate [periplasm] | several | - | - | -
GLYGLUabcpp: Glycyl-L-glutamate transport via ABC system, periplasmatic | ATP [cytosol] + Glycyl-L-glutamate [periplasm] + H2O [cytosol] -> ADP [cytosol] + Glycyl-L-glutamate [cytosol] + H+ [cytosol] + phosphate [cytosol] | several | - | - | -
GLYLEUtex: Glycylleucine diffusion extracellular to periplasm | Glycylleucine [extracellular space] <-> Glycylleucine [periplasm] | several | - | - | -
GLYLEUPEPT1tcpp: Transport of Glycylleucine by the Apical Pept1 Amino Acid Transporters, periplasmatic | Glycylleucine [periplasm] + H+ [periplasm] -> Glycylleucine [cytosol] + H+ [cytosol] | several | - | - | -
GLYMETtex: Glycyl-L-methionine diffusion extracellular to periplasm | Glycyl-L-methionine [extracellular space] <-> Glycyl-L-methionine [periplasm] | several | - | - | -
GLYMETabcpp: Glycyl-L-methionine transport via ABC system, periplasmatic | ATP [cytosol] + Glycyl-L-methionine [periplasm] + H2O [cytosol] -> ADP [cytosol] + Glycyl-L-methionine [cytosol] + H+ [cytosol] + phosphate [cytosol] | several | - | - | -
GLYPHEtex: Glycylphenylalanine diffusion extracellular to periplasm | Glycylphenylalanine [extracellular space] <-> Glycylphenylalanine [periplasm] | several | - | - | -
GLYPHEabcpp: Glycyl-L-phenylalanine transport via ABC system, periplasmatic | ATP [cytosol] + Glycylphenylalanine [periplasm] + H2O [cytosol] -> ADP [cytosol] + Glycylphenylalanine [cytosol] + H+ [cytosol] + phosphate [cytosol] | several | - | - | -